Cardiolipin Biosynthesis CL(13:0/15:0/16:0/i-16:0) (SMP0303908)

Organism: Mus musculus
Category: Metabolite Pathway / Metabolic

Summary:
Cardiolipin (CL) is an important component of the inner mitochondrial membrane where it constitutes about 20% of the total lipid composition. It is essential for the optimal function of numerous enzymes that are involved in mitochondrial energy metabolism (Wikipedia). Cardiolipin biosynthesis occurs mainly in the mitochondria, but there also exists an alternative synthesis route for CDP-diacylglycerol that takes place in the endoplasmic reticulum. This second route may supplement this pathway. All membrane-localized enzymes are coloured dark green in the image. First, dihydroxyacetone phosphate (or glycerone phosphate) from glycolysis is used by the cytosolic enzyme glycerol-3-phosphate dehydrogenase [NAD(+)] to synthesize sn-glycerol 3-phosphate. Second, the mitochondrial outer membrane enzyme glycerol-3-phosphate acyltransferase esterifies an acyl-group to the sn-1 position of sn-glycerol 3-phosphate to form 1-acyl-sn-glycerol 3-phosphate (lysophosphatidic acid or LPA). Third, the enzyme 1-acyl-sn-glycerol-3-phosphate acyltransferase converts LPA into phosphatidic acid (PA or 1,2-diacyl-sn-glycerol 3-phosphate) by esterifying an acyl-group to the sn-2 position of the glycerol backbone. PA is then transferred to the inner mitochondrial membrane to continue cardiolipin synthesis. Fourth, magnesium-dependent phosphatidate cytidylyltransferase catalyzes the conversion of PA into CDP-diacylglycerol. Fifth, CDP-diacylglycerol--glycerol-3-phosphate 3-phosphatidyltransferase synthesizes phosphatidylglycerophosphate (PGP). Sixth, phosphatidylglycerophosphatase and protein-tyrosine phosphatase dephosphorylates PGP to form phosphatidylglycerol (PG). Last, cardiolipin synthase catalyzes the synthesis of cardiolipin by transferring a phosphatidyl group from a second CDP-diacylglycerol to PG. It requires a divalent metal cation cofactor.

Reactions among these elements:
1. Dihydroxyacetone phosphate + NADH => Glycerol 3-phosphate + NAD; catalysed by Glycerol-3-phosphate dehydrogenase [NAD(+)], cytoplasmic (Gpd1)

Proteins:
Glycerol-3-phosphate dehydrogenase [NAD(+)], cytoplasmic (Gpd1, P13707); Glycerol-3-phosphate dehydrogenase [NAD(+)], cytoplasmic (Gpd1, Q5DTS5); 1-Acyl-sn-glycerol-3-phosphate acyltransferase epsilon (Agpat5, Q9D1E8); 1-acyl-sn-glycerol-3-phosphate acyltransferase epsilon (Agpat5, Q8CGN6); Phosphatidate cytidylyltransferase 2 (Cds2, Q99L43); Phosphatidate cytidylyltransferase 2 (Cds2, Q6NSU1); CDP-diacylglycerol--glycerol-3-phosphate 3-phosphatidyltransferase, mitochondrial (Pgs1, Q8BHF7); CDP-diacylglycerol--glycerol-3-phosphate 3-phosphatidyltransferase, mitochondrial (Pgs1, Q8R4R7); Phosphatidylglycerophosphatase and protein-tyrosine phosphatase 1 (Ptpmt1, Q66GT5); Phosphatidylglycerophosphatase and protein-tyrosine phosphatase 1 (Ptpmt1, Q9D622); Glycerol-3-phosphate acyltransferase; Cardiolipin synthase

Genes in the diagram:
Gpam, Crls1

Metabolites:
Coenzyme A; Cytidine monophosphate; Cytidine triphosphate; Dihydroxyacetone phosphate; Glycerol 3-phosphate; Hydrogen Ion; NAD; NADH; Pentadecanoyl-CoA; PG(16:0/16:0); Phosphate; Pyrophosphate; Tridecanoyl-CoA; Water

References:
PMID 3027100, PMID 3755721, PMID 3015943, PMID 1721057, PMID 16682971, PMID 16141072